palmitoleate biosynthesis I (from (5Z)-dodec-5-enoate) in Nostoc punctiforme
Subsystem of Nostoc-punctiforme (paromita98/RECONSTRUCTION-OF-GENOME-SCALE-METABOLIC-MODEL), a genome-scale metabolic model of Nostoc punctiforme. It holds 63 reactions and 11 genes.

- H+ + NADH + (2E)-Dodecenoyl-[acp] -> NAD + Dodecanoyl-ACP in the cytosol. Dodecanoyl-[acyl-carrier protein]:malonyl-CoA C-acyltransferase(decarboxylating, oxoacyl- and enoyl-reducing) (EC 2.3.1.86), encoded by NC_010628_1_2510879_2509419 or NC_010628_1_6814523_6813759 or NC_010628_1_7824676_7826193. KEGG R04724; MetaNetX MNXR109080.
- H+ + Dodecanoyl-ACP + Malonyl-acyl-carrierprotein- -> CO2 + 3-oxotetradecanoyl-acp + ACP in the cytosol. dodecanoyl-[acyl-carrier-protein]:malonyl-[acyl-carrier-protein] C-acyltransferase (decarboxylating) (EC 2.3.1.179, 2.3.1.41), encoded by NC_010628_1_144426_145388 or NC_010628_1_2510879_2509419 or NC_010628_1_2513882_2512920 or NC_010628_1_2515293_2514070 or NC_010628_1_4586763_4587887 or NC_010628_1_5668070_5666844 or NC_010628_1_7824676_7826193. KEGG R04726; MetaNetX MNXR109082.
- NADP + HMA <-> H+ + NADPH + 3-oxotetradecanoyl-acp in the cytosol. (3R)-3-Hydroxytetradecanoyl-[acyl-carrier-protein]:NADP+ oxidoreductase (EC 2.3.1.86), encoded by NC_010628_1_2510879_2509419 or NC_010628_1_2895651_2896391 or NC_010628_1_7824676_7826193. KEGG R04566; MetaNetX MNXR94944.
- H2O + Dodecanoyl-ACP -> H+ + ACP + ddca in the cytosol. Dodecanoyl-[acyl-carrier-protein] hydrolase (EC 3.1.2.21), encoded by NC_010628_1_1769438_1766838 or NC_010628_1_612403_610106. KEGG R04014; MetaNetX MNXR108591.
- (R)-3-Hydroxybutanoyl-[acyl-carrier protein] -> H2O + But-2-enoyl-[acyl-carrier protein] in the cytosol. (3R)-3-Hydroxybutanoyl-[acyl-carrier-protein] hydro-lyase (EC 4.2.1.59, 4.2.1.58, 4.2.1.60, 4.2.1.61), no gene assigned. KEGG R04428; MetaNetX MNXR94886.
- H+ + NADH + But-2-enoyl-[acyl-carrier protein] -> NAD + Butyryl-ACP in the cytosol. Butyryl-[acyl-carrier protein]:malonyl-CoA C-acyltransferase(decarboxylating, oxoacyl- and enoyl-reducing) (EC 2.3.1.86), encoded by NC_010628_1_2510879_2509419 or NC_010628_1_6814523_6813759 or NC_010628_1_7824676_7826193. KEGG R04429; MetaNetX MNXR108883.
- H+ + Butyryl-ACP + Malonyl-acyl-carrierprotein- -> CO2 + 3-Oxohexanoyl-[acp] + ACP in the cytosol. butyryl-[acyl-carrier protein]:malonyl-[acyl-carrier-protein] C-acyltransferase (decarboxylating) (EC 2.3.1.179, 2.3.1.41), encoded by NC_010628_1_144426_145388 or NC_010628_1_2510879_2509419 or NC_010628_1_2513882_2512920 or NC_010628_1_2515293_2514070 or NC_010628_1_4586763_4587887 or NC_010628_1_5668070_5666844 or NC_010628_1_7824676_7826193. KEGG R04952; MetaNetX MNXR109245.
- NADP + D-3-Hydroxyhexanoyl-[acp] <-> H+ + NADPH + 3-Oxohexanoyl-[acp] in the cytosol. (3R)-3-Hydroxyhexanoyl-[acyl-carrier-protein]:NADP+ oxidoreductase (EC 2.3.1.86), encoded by NC_010628_1_2510879_2509419 or NC_010628_1_2895651_2896391 or NC_010628_1_7824676_7826193. KEGG R04953; MetaNetX MNXR94952.
- (R)-3-Hydroxyacyl-[acyl-carrier protein] <-> H2O + But-2-enoyl-[acyl-carrier protein] in the cytosol. 3-hydroxyacyl-[acyl-carrier-protein] dehydratase (n-C4:0) (EC 4.2.1.59, 4.2.1.58, 4.2.1.60, 4.2.1.61), no gene assigned.
- D-3-Hydroxyhexanoyl-[acp] <-> H2O + (2E)-Hexenoyl-[acp] in the cytosol. (3R)-3-Hydroxybutanoyl-[acyl-carrier-protein] hydro-lyase (EC 2.3.1.86), encoded by NC_010628_1_2510879_2509419 or NC_010628_1_7824676_7826193. KEGG R04954; MetaNetX MNXR94887.
- H+ + NADH + (2E)-Hexenoyl-[acp] -> NAD + Hexanoyl-ACP in the cytosol. Hexanoyl-[acyl-carrier protein]:malonyl-CoA C-acyltransferase(decarboxylating, oxoacyl- and enoyl-reducing) (EC 2.3.1.86), encoded by NC_010628_1_2510879_2509419 or NC_010628_1_6814523_6813759 or NC_010628_1_7824676_7826193. KEGG R04955; MetaNetX MNXR109246.
- H+ + Hexanoyl-ACP + Malonyl-acyl-carrierprotein- -> CO2 + 3-oxooctanoyl-acp + ACP in the cytosol. hexanoyl-[acyl-carrier protein]:malonyl-[acyl-carrier-protein] C-acyltransferase (decarboxylating) (EC 2.3.1.179, 2.3.1.41), encoded by NC_010628_1_144426_145388 or NC_010628_1_2510879_2509419 or NC_010628_1_2513882_2512920 or NC_010628_1_2515293_2514070 or NC_010628_1_4586763_4587887 or NC_010628_1_5668070_5666844 or NC_010628_1_7824676_7826193. KEGG R04957; MetaNetX MNXR109248.
- NADP + (R)-3-Hydroxyoctanoyl-[acyl-carrier protein] <-> H+ + NADPH + 3-oxooctanoyl-acp in the cytosol. (3R)-3-Hydroxyoctanoyl-[acyl-carrier-protein]:NADP+ oxidoreductase (EC 2.3.1.86), encoded by NC_010628_1_2510879_2509419 or NC_010628_1_2895651_2896391 or NC_010628_1_7824676_7826193. KEGG R04536; MetaNetX MNXR94953.
- R-3-hydroxypalmitoyl-acyl-carrierprotein- <-> H2O + (2E)-Hexadecenoyl-[acp] in the cytosol. (3R)-3-Hydroxypalmitoyl-[acyl-carrier-protein] hydro-lyase (EC 2.3.1.86), encoded by NC_010628_1_2510879_2509419 or NC_010628_1_7824676_7826193. KEGG R04544; MetaNetX MNXR94881.
- H+ + NADH + (2E)-Hexadecenoyl-[acp] -> NAD + hexadecanoyl-acp in the cytosol. Hexadecanoyl-[acyl-carrier protein]:malonyl-CoA C-acyltransferase(decarboxylating, oxoacyl- and enoyl-reducing) (EC 2.3.1.86), encoded by NC_010628_1_2510879_2509419 or NC_010628_1_6814523_6813759 or NC_010628_1_7824676_7826193. KEGG R04969; MetaNetX MNXR109258.
- H+ + NADH + (2E)-Hexadecenoyl-[acp] -> NAD + Palmitoyl-ACP in the cytosol. trans hexadecenoyl-[acp] reductase (EC 1.3.1.9), encoded by NC_010628_1_6814523_6813759.
- H+ + Malonyl-acyl-carrierprotein- + Palmitoyl-ACP -> CO2 + ACP + 3-Oxooctadecanoyl-[acyl-carrier protein] in the cytosol. 3-oxoacyl-[acyl-carrier-protein] synthase (n-C18:0) (EC 2.3.1.179, 2.3.1.41), encoded by NC_010628_1_2515293_2514070 or NC_010628_1_4586763_4587887 or NC_010628_1_5668070_5666844.
- H+ + NADPH + 3-Oxooctadecanoyl-[acyl-carrier protein] <-> NADP + R-3-Hydroxyoctadecanoyl-acyl-carrierprotein- in the cytosol. 3-oxoacyl-[acyl-carrier-protein] reductase (n-C18:0) (EC 1.1.1.100), encoded by NC_010628_1_2895651_2896391.
- R-3-Hydroxyoctadecanoyl-acyl-carrierprotein- -> H2O + trans-octadec-2-enoyl-[acyl-carrier protein] in the cytosol. 3-hydroxyacyl-[acyl-carrier-protein] dehydratase (n-C18:0) (EC 4.2.1.59, 4.2.1.58, 4.2.1.60, 4.2.1.61), no gene assigned. KEGG R07764; MetaNetX MNXR94883.
- (R)-3-Hydroxyoctanoyl-[acyl-carrier protein] -> H2O + (2E)-Octenoyl-[acp] in the cytosol. (3R)-3-Hydroxybutanoyl-[acyl-carrier-protein] hydro-lyase (EC 2.3.1.86), encoded by NC_010628_1_2510879_2509419 or NC_010628_1_7824676_7826193. KEGG R04537; MetaNetX MNXR94888.
- H+ + NADH + (2E)-Octenoyl-[acp] -> NAD + Octanoyl-ACP in the cytosol. Octanoyl-[acyl-carrier protein]:malonyl-CoA C-acyltransferase(decarboxylating, oxoacyl- and enoyl-reducing) (EC 2.3.1.86), encoded by NC_010628_1_2510879_2509419 or NC_010628_1_6814523_6813759 or NC_010628_1_7824676_7826193. KEGG R04958; MetaNetX MNXR109249.
- H+ + Octanoyl-ACP + Malonyl-acyl-carrierprotein- -> CO2 + 3-oxodecanoyl-acp + ACP in the cytosol. Octanoyl-[acyl-carrier protein]:malonyl-[acyl-carrier-protein] C-acyltransferase (decarboxylating) (EC 2.3.1.179, 2.3.1.41), encoded by NC_010628_1_144426_145388 or NC_010628_1_2510879_2509419 or NC_010628_1_2513882_2512920 or NC_010628_1_2515293_2514070 or NC_010628_1_4586763_4587887 or NC_010628_1_5668070_5666844 or NC_010628_1_7824676_7826193. KEGG R04960; MetaNetX MNXR109251.
- H+ + NADPH + 3-oxodecanoyl-acp -> NADP + (R)-3-Hydroxydecanoyl-[acyl-carrier protein] in the cytosol. (3R)-3-Hydroxydecanoyl-[acyl-carrier-protein]:NADP+ oxidoreductase (EC 2.3.1.86), encoded by NC_010628_1_2510879_2509419 or NC_010628_1_2895651_2896391 or NC_010628_1_7824676_7826193. KEGG R04534; MetaNetX MNXR94941.
- (R)-3-Hydroxydecanoyl-[acyl-carrier protein] <-> H2O + (2E)-Decenoyl-[acp] in the cytosol. (3R)-3-Hydroxybutanoyl-[acyl-carrier-protein] hydro-lyase (EC 2.3.1.86), encoded by NC_010628_1_2510879_2509419 or NC_010628_1_7824676_7826193. KEGG R04535; MetaNetX MNXR94876.
- H+ + NADH + (2E)-Decenoyl-[acp] -> NAD + Decanoyl-ACP in the cytosol. Decanoyl-[acyl-carrier protein]:malonyl-CoA C-acyltransferase(decarboxylating, oxoacyl- and enoyl-reducing) (EC 2.3.1.86), encoded by NC_010628_1_2510879_2509419 or NC_010628_1_6814523_6813759 or NC_010628_1_7824676_7826193. KEGG R04961; MetaNetX MNXR109252.
- H+ + Decanoyl-ACP + Malonyl-acyl-carrierprotein- -> CO2 + 3-oxododecanoyl-acp + ACP in the cytosol. Decanoyl-[acyl-carrier protein]:malonyl-[acyl-carrier-protein] C-acyltransferase (decarboxylating) (EC 2.3.1.179, 2.3.1.41), encoded by NC_010628_1_144426_145388 or NC_010628_1_2510879_2509419 or NC_010628_1_2513882_2512920 or NC_010628_1_2515293_2514070 or NC_010628_1_4586763_4587887 or NC_010628_1_5668070_5666844 or NC_010628_1_7824676_7826193. KEGG R04963; MetaNetX MNXR109254.
- NADP + D-3-Hydroxydodecanoyl-[acp] <-> H+ + NADPH + 3-oxododecanoyl-acp in the cytosol. (3R)-3-Hydroxydodecanoyl-[acyl-carrier-protein]:NADP+ oxidoreductase (EC 2.3.1.86), encoded by NC_010628_1_2510879_2509419 or NC_010628_1_2895651_2896391 or NC_010628_1_7824676_7826193. KEGG R04964; MetaNetX MNXR94942.
- H2O + Decanoyl-ACP -> H+ + ACP + Decanoate in the cytosol. fatty-acyl-ACP hydrolase (EC 3.1.2.14), no gene assigned. KEGG R08158; MetaNetX MNXR111735.
- H2O + Octanoyl-ACP -> H+ + ACP + octanoate in the cytosol. fatty-acyl-ACP hydrolase (EC 3.1.2.14), no gene assigned. KEGG R08157; MetaNetX MNXR111734.
- HMA <-> H2O + (2E)-Tetradecenoyl-[acp] in the cytosol. (3R)-3-Hydroxypalmitoyl-[acyl-carrier-protein] hydro-lyase (EC 2.3.1.86), encoded by NC_010628_1_2510879_2509419 or NC_010628_1_7824676_7826193. KEGG R04568; MetaNetX MNXR94879.
- H+ + NADH + (2E)-Tetradecenoyl-[acp] -> NAD + Myristoyl-ACP in the cytosol. Tetradecanoyl-[acyl-carrier protein]:malonyl-CoA C-acyltransferase(decarboxylating, oxoacyl- and enoyl-reducing) (EC 2.3.1.86), encoded by NC_010628_1_2510879_2509419 or NC_010628_1_6814523_6813759 or NC_010628_1_7824676_7826193. KEGG R04966; MetaNetX MNXR109255.
- H+ + Myristoyl-ACP + Malonyl-acyl-carrierprotein- -> CO2 + 3-oxohexadecanoyl-acp + ACP in the cytosol. Tetradecanoyl-[acyl-carrier protein]:malonyl-[acyl-carrier-protein] C-acyltransferase (decarboxylating) (EC 2.3.1.179, 2.3.1.41), encoded by NC_010628_1_144426_145388 or NC_010628_1_2510879_2509419 or NC_010628_1_2513882_2512920 or NC_010628_1_2515293_2514070 or NC_010628_1_4586763_4587887 or NC_010628_1_5668070_5666844 or NC_010628_1_7824676_7826193. KEGG R04968; MetaNetX MNXR109257.
- NADP + R-3-hydroxypalmitoyl-acyl-carrierprotein- <-> H+ + NADPH + 3-oxohexadecanoyl-acp in the cytosol. (3R)-3-Hydroxypalmitoyl-[acyl-carrier-protein]:NADP+ oxidoreductase (EC 2.3.1.86), encoded by NC_010628_1_2510879_2509419 or NC_010628_1_2895651_2896391 or NC_010628_1_7824676_7826193. KEGG R04543; MetaNetX MNXR94946.
- H2O + Myristoyl-ACP -> H+ + ACP + Myristic acid in the cytosol. fatty-acyl-ACP hydrolase (EC 3.1.2.14), no gene assigned. KEGG R08159; MetaNetX MNXR111736.
- NADP + (R)-3-Hydroxybutanoyl-[acyl-carrier protein] <-> H+ + NADPH + Acetoacetyl-ACP in the cytosol. (3R)-3-Hydroxybutanoyl-[acyl-carrier protein]:NADP+ oxidoreductase (EC 2.3.1.86), encoded by NC_010628_1_2510879_2509419 or NC_010628_1_2895651_2896391 or NC_010628_1_7824676_7826193. KEGG R04533; MetaNetX MNXR94951.
- H+ + NADH + trans-2,3-Dehydroacyl-[acyl-carrier protein] -> NAD + Acyl-[acyl-carrier protein] in the cytosol. acyl-[acyl-carrier-protein]:NAD+ oxidoreductase (EC 1.3.1.9), encoded by NC_010628_1_6814523_6813759. KEGG R01403; MetaNetX MNXR106970.
- R-3-hydroxypalmitoyl-acyl-carrierprotein- <-> H2O + 2-Hexadecenoyl-[acyl-carrier protein] in the cytosol. (3R)-3-Hydroxypalmitoyl-[acyl-carrier protein] hydro-lyase (EC 4.2.1.59, 4.2.1.58, 4.2.1.60, 4.2.1.61), no gene assigned.
- H+ + NADH + (2E)-Octadecenoyl-[acp] -> NAD + Stearoyl-[acyl-carrier protein] in the cytosol. rxn07579 (EC 1.3.1.9), encoded by NC_010628_1_6814523_6813759. KEGG R07765; MetaNetX MNXR111353.
- H2O + Stearoyl-[acyl-carrier protein] -> H+ + ACP + ocdca in the cytosol. RXN-9548 (EC 3.1.2.14), no gene assigned.
- H+ + Malonyl-acyl-carrierprotein- + cis-dec-3-enoyl-[acyl-carrier protein] -> CO2 + ACP + 3-oxo-cis-dodec-5-enoyl-[acyl-carrier protein] in the cytosol. 3-oxoacyl-[acyl-carrier-protein] synthase (n-C12:1) (EC 2.3.1.179, 2.3.1.41), encoded by NC_010628_1_2515293_2514070 or NC_010628_1_4586763_4587887 or NC_010628_1_5668070_5666844.
- H+ + NADPH + 3-oxo-cis-dodec-5-enoyl-[acyl-carrier protein] <-> NADP + (R)-3-hydroxy-cis-dodec-5-enoyl-[acyl-carrier protein] in the cytosol. 3-oxoacyl-[acyl-carrier-protein] reductase (n-C12:1) (EC 1.1.1.100), encoded by NC_010628_1_2895651_2896391.
- (R)-3-hydroxy-cis-dodec-5-enoyl-[acyl-carrier protein] -> H2O + trans-3-cis-5-dodecenoyl-[acyl-carrier protein] in the cytosol. 3-hydroxyacyl-[acyl-carrier-protein] dehydratase (n-C12:1) (EC 4.2.1.59, 4.2.1.58, 4.2.1.60, 4.2.1.61), no gene assigned.
- H+ + NADH + trans-3-cis-5-dodecenoyl-[acyl-carrier protein] <-> NAD + cis-dodec-5-enoyl-[acyl-carrier protein] in the cytosol. enoyl-[acyl-carrier-protein] reductase (NADH) (n-C12:1) (EC 1.3.1.9), encoded by NC_010628_1_6814523_6813759.
- H+ + Malonyl-acyl-carrierprotein- + cis-dodec-5-enoyl-[acyl-carrier protein] -> CO2 + ACP + 3-oxo-cis-myristol-7-eoyl-[acyl-carrier protein] in the cytosol. 3-oxoacyl-[acyl-carrier-protein] synthase (n-C14:1) (EC 2.3.1.179, 2.3.1.41), encoded by NC_010628_1_2515293_2514070 or NC_010628_1_4586763_4587887 or NC_010628_1_5668070_5666844.
- H+ + NADPH + 3-oxo-cis-myristol-7-eoyl-[acyl-carrier protein] <-> NADP + (R)-3-hydroxy-cis-myristol-7-eoyl-[acyl-carrier protein] in the cytosol. 3-oxoacyl-[acyl-carrier-protein] reductase (n-C14:1) (EC 1.1.1.100), encoded by NC_010628_1_2895651_2896391.
- (R)-3-hydroxy-cis-myristol-7-eoyl-[acyl-carrier protein] -> H2O + trans-3-cis-7-myristoleoyl-[acyl-carrier protein] in the cytosol. 3-hydroxyacyl-[acyl-carrier-protein] dehydratase (n-C14:1) (EC 4.2.1.59, 4.2.1.58, 4.2.1.60, 4.2.1.61), no gene assigned.
- H+ + NADH + trans-3-cis-7-myristoleoyl-[acyl-carrier protein] <-> NAD + Tetradecenoyl-ACP in the cytosol. enoyl-[acyl-carrier-protein] reductase (NADH) (n-C14:1) (EC 1.3.1.9), encoded by NC_010628_1_6814523_6813759.
- H+ + Malonyl-acyl-carrierprotein- + Tetradecenoyl-ACP -> CO2 + ACP + 3-oxo-cis-palm-9-eoyl-[acyl-carrier protein] in the cytosol. 3-oxoacyl-[acyl-carrier-protein] synthase (n-C16:1) (EC 2.3.1.179, 2.3.1.41), encoded by NC_010628_1_2515293_2514070 or NC_010628_1_4586763_4587887 or NC_010628_1_5668070_5666844.
- H+ + NADPH + 3-oxo-cis-palm-9-eoyl-[acyl-carrier protein] <-> NADP + (R)-3-hydroxy-cis-palm-9-eoyl-[acyl-carrier protein] in the cytosol. 3-oxoacyl-[acyl-carrier-protein] reductase (n-C16:1) (EC 1.1.1.100), encoded by NC_010628_1_2895651_2896391.
- (R)-3-hydroxy-cis-palm-9-eoyl-[acyl-carrier protein] -> H2O + trans-3-cis-9-palmitoleoyl-[acyl-carrier protein] in the cytosol. 3-hydroxyacyl-[acyl-carrier-protein] dehydratase (n-C16:1) (EC 4.2.1.59, 4.2.1.58, 4.2.1.60, 4.2.1.61), no gene assigned.
- H+ + NADH + trans-3-cis-9-palmitoleoyl-[acyl-carrier protein] <-> NAD + Hexadecenoyl-ACP in the cytosol. enoyl-[acyl-carrier-protein] reductase (NADH) (n-C16:1) (EC 1.3.1.9), encoded by NC_010628_1_6814523_6813759.
- H+ + Malonyl-acyl-carrierprotein- + Hexadecenoyl-ACP -> CO2 + ACP + 3-oxo-cis-vacc-11-enoyl-[acyl-carrier protein] in the cytosol. 3-oxoacyl-[acyl-carrier-protein] synthase (n-C18:1) (EC 2.3.1.179, 2.3.1.41), encoded by NC_010628_1_2515293_2514070 or NC_010628_1_4586763_4587887 or NC_010628_1_5668070_5666844.
- H+ + NADPH + 3-oxo-cis-vacc-11-enoyl-[acyl-carrier protein] <-> NADP + (R)-3-hydroxy-cis-vacc-11-enoyl-[acyl-carrier protein] in the cytosol. 3-oxoacyl-[acyl-carrier-protein] reductase (n-C18:1) (EC 1.1.1.100), encoded by NC_010628_1_2895651_2896391.
- (R)-3-hydroxy-cis-vacc-11-enoyl-[acyl-carrier protein] -> H2O + trans-3-cis-11-vacceoyl-[acyl-carrier protein] in the cytosol. 3-hydroxyacyl-[acyl-carrier-protein] dehydratase (n-C18:1) (EC 4.2.1.59, 4.2.1.58, 4.2.1.60, 4.2.1.61), no gene assigned.
- H+ + NADH + trans-3-cis-11-vacceoyl-[acyl-carrier protein] <-> NAD + Octadecenoyl-ACP in the cytosol. enoyl-[acyl-carrier-protein] reductase (NADH) (n-C18:1) (EC 1.3.1.9), encoded by NC_010628_1_6814523_6813759.
- H2O + Octadecanoyl-ACP -> H+ + ACP + ocdca in the cytosol. fatty-acyl-ACP hydrolase (EC 3.1.2.14), no gene assigned.
- 12 H+ + 8 NADPH + 4 Malonyl-acyl-carrierprotein- + Iso-C6:0 ACP -> 4 H2O + 4 CO2 + 8 NADP + 4 ACP + Iso-C14:0 ACP in the cytosol. b-ketoacyl synthetase (Iso-C14:0) (EC 2.3.1.179, 2.3.1.41), encoded by NC_010628_1_2515293_2514070 or NC_010628_1_4586763_4587887 or NC_010628_1_5668070_5666844.
- 12 H+ + 8 NADPH + 4 Malonyl-acyl-carrierprotein- + Iso-C7:0 ACP -> 4 H2O + 4 CO2 + 8 NADP + 4 ACP + iso-C15:0 ACP in the cytosol. b-ketoacyl synthetase (Iso-C15:0) (EC 2.3.1.179, 2.3.1.41), encoded by NC_010628_1_2515293_2514070 or NC_010628_1_4586763_4587887 or NC_010628_1_5668070_5666844.
- 15 H+ + 10 NADPH + 5 Malonyl-acyl-carrierprotein- + Fatty Acid (n-C5:0 ACP) -> 5 H2O + 5 CO2 + 10 NADP + 5 ACP + pentadecanoyl-ACP (n-C15:0ACP) in the cytosol. b-ketoacyl synthetase (C15:0) (EC 2.3.1.179, 2.3.1.41), encoded by NC_010628_1_2515293_2514070 or NC_010628_1_4586763_4587887 or NC_010628_1_5668070_5666844.
- 15 H+ + 10 NADPH + 5 Malonyl-acyl-carrierprotein- + Iso-C6:0 ACP -> 5 H2O + 5 CO2 + 10 NADP + 5 ACP + Iso-C16:0 ACP in the cytosol. b-ketoacyl synthetase (Iso-C16:0) (EC 2.3.1.179, 2.3.1.41), encoded by NC_010628_1_2515293_2514070 or NC_010628_1_4586763_4587887 or NC_010628_1_5668070_5666844.
- 18 H+ + 12 NADPH + 6 Malonyl-acyl-carrierprotein- + Fatty Acid (n-C5:0 ACP) -> 6 H2O + 6 CO2 + 12 NADP + 6 ACP + heptadecanoyl-ACP (n-C17:0ACP) in the cytosol. b-ketoacyl synthetase (C17:0) (EC 2.3.1.179, 2.3.1.41), encoded by NC_010628_1_2515293_2514070 or NC_010628_1_4586763_4587887 or NC_010628_1_5668070_5666844.
- H+ + Malonyl-acyl-carrierprotein- -> CO2 + Acetyl-ACP in the cytosol. MALONYL-ACPDECARBOX-RXN (EC 2.3.1.179, 2.3.1.41), encoded by NC_010628_1_2515293_2514070 or NC_010628_1_4586763_4587887 or NC_010628_1_5668070_5666844.
- H+ + Malonyl-acyl-carrierprotein- + Acetyl-ACP -> CO2 + Acetoacetyl-ACP + ACP in the cytosol. Acyl-[acyl-carrier-protein]:malonyl-[acyl-carrier-protein] C-acyltransferase (decarboxylating) (EC 2.3.1.179, 2.3.1.41), encoded by NC_010628_1_144426_145388 or NC_010628_1_2510879_2509419 or NC_010628_1_2513882_2512920 or NC_010628_1_2515293_2514070 or NC_010628_1_4586763_4587887 or NC_010628_1_5668070_5666844 or NC_010628_1_7824676_7826193. KEGG R04355; MetaNetX MNXR100912.